Path2Models BMID000000140628: Porphyrin and chlorophyll metabolism
Organism: Burkholderia pseudomallei (strain 1106a)
57 reactions and 73 genes.
The model assigns no subsystems; reactions are grouped by the KEGG pathway of their KEGG reaction, so a group may be only a fragment of its pathway. Arrows are two-way because the pipeline did not curate directions.

- 2 H2O + 2 biliverdin(2-) <=> dioxygen + 2 bilirubin(2-) in the intracellular. Bilirubin:oxygen oxidoreductase (EC 1.3.3.5), encoded by BURPS1106A_0961. KEGG R02394.
- 2 H(+) + dioxygen + coproporphyrinogen III(4-) <=> 2 CO(2) + 2 H2O + protoporphyrinogen(2-) in the intracellular. Coproporphyrinogen:oxygen oxidoreductase(decarboxylating) (EC 1.3.3.3), encoded by BURPS1106A_1238 or BURPS1106A_2754 or BURPS1106A_3019 or BURPS1106A_3096 or MetaCyc_GHVF_2754_MONOMER or MetaCyc_GHVF_3019_MONOMER or MetaCyc_GHVF_3096_MONOMER or MetaCyc_GHVF_1237_MONOMER. KEGG R03220.
- 2 CO(2) + 2 5'-deoxyadenosine + protoporphyrinogen(2-) + 2 L-methionine zwitterion <=> 2 S-adenosyl-L-methionine + coproporphyrinogen III(4-) in the intracellular. coproporphyrinogen-III:S-adenosyl-L-methionine oxidoreductase(decarboxylating) (EC 1.3.99.22), encoded by BURPS1106A_2754 or BURPS1106A_3019 or BURPS1106A_3096 or BURPS1106A_1238 or MetaCyc_GHVF_2754_MONOMER or MetaCyc_GHVF_3019_MONOMER or MetaCyc_GHVF_3096_MONOMER. KEGG R06895.
- H(+) + 2 S-adenosyl-L-homocysteine + dihydrosirohydrochlorin <=> 2 S-adenosyl-L-methionine + uroporphyrinogen III(8-) in the intracellular. S-adenosyl-L-methionine:uroporphyrin-III C-methyltransferase (EC 2.1.1.107), encoded by BURPS1106A_1018 or BURPS1106A_1078 or BURPS1106A_A1669. KEGG R03194.
- H(+) + S-adenosyl-L-homocysteine + cobalt-factor III <=> S-adenosyl-L-methionine + cobalt-sirohydrochlorin in the intracellular. S-adenosyl-L-methionine:cobalt-factor-II C20-methyltransferase (EC 2.1.1.151), encoded by BURPS1106A_1965. KEGG R05808.
- S-adenosyl-L-homocysteine + cobalt-precorrin 4 <=> S-adenosyl-L-methionine + cobalt-precorrin 3 in the intracellular. R05809 (EC 2.1.1.131), encoded by BURPS1106A_1964. KEGG R05809.
- H(+) + S-adenosyl-L-homocysteine + cobalt-precorrin 5 <=> S-adenosyl-L-methionine + cobalt-precorrin 4 in the intracellular. cobalt-precorrin-4 methyltransferase (EC 2.1.1.133), encoded by BURPS1106A_1972. KEGG R05810.
- H(+) + precorrin-3A(7-) + S-adenosyl-L-homocysteine <=> S-adenosyl-L-methionine + dihydrosirohydrochlorin in the intracellular. S-adenosyl-L-methionine:precorrin-4 C20-methyltransferase (EC 2.1.1.130), encoded by BURPS1106A_1965. KEGG R03948.
- 2 H(+) + precorrin-4(8-) + S-adenosyl-L-homocysteine <=> precorrin-3B(7-) + S-adenosyl-L-methionine in the intracellular. S-adenosyl-L-methionine:precorrin-3B C17-methyltransferase (EC 2.1.1.131), encoded by BURPS1106A_1964. KEGG R05180.
- H(+) + precorrin-5(8-) + S-adenosyl-L-homocysteine <=> precorrin-4(8-) + S-adenosyl-L-methionine in the intracellular. S-adenosyl-L-methionine:precorrin-4 C11 methyltransferase (EC 2.1.1.133), encoded by BURPS1106A_1972 or MetaCyc_GHVF_1972_MONOMER. KEGG R05181.
- 2 H(+) + CO(2) + precorrin-8X(7-) + 2 S-adenosyl-L-homocysteine <=> 2 S-adenosyl-L-methionine + precorrin-6B in the intracellular. S-Adenosyl-L-methionine:1-precorrin-6Y C5,15-methyltransferase (C-12-decarboxylating) (EC 2.1.1.132), encoded by BURPS1106A_1969 or MetaCyc_GHVF_1969_MONOMER. KEGG R05149.
- 2 H(+) + S-adenosyl-L-homocysteine + cobalt-precorrin-6A <=> S-adenosyl-L-methionine + Cobalt-precorrin 5B in the intracellular. S-adenosyl-L-methionine:cobalt-precorrin-5B (C1)-methyltransferase (EC 2.1.1.195), encoded by BURPS1106A_1970. KEGG R07773.
- H(+) + acetaldehyde + Cobalt-precorrin 5B <=> 2 H(+) + H2O + cobalt-precorrin 5 in the intracellular. cobalt-precorrin 5A acylhydrolase (EC 3.7.1.12), encoded by BURPS1106A_1950 or BURPS1106A_1964. KEGG R07772.
- S-adenosyl-L-homocysteine + magnesium-protoporphyrin IX 13-monomethyl ester <=> S-adenosyl-L-methionine + Mg-protoporphyrin in the intracellular. S-adenosyl-L-methionine:magnesium-protoporphyrin-IX O-methyltransferase (EC 2.1.1.11), no gene assigned. KEGG R04237.
- H2O + ATP + Mg(2+) + Protoporphyrin <=> 3 H(+) + ADP + phosphate + Mg-protoporphyrin in the intracellular. Magnesium-protoporphyrin IX chelatase (EC 6.6.1.1), encoded by BURPS1106A_1956 or MetaCyc_GHVF_484_MONOMER or MetaCyc_GHVF_1956_MONOMER or MetaCyc_GHVF_1957_MONOMER. KEGG R03877.
- H(+) + H(+) + precorrin-6A + NADPH <=> NADP(+) + precorrin-6B in the intracellular. precorrin-6Y:NADP+ oxidoreductase (EC 1.3.1.54), encoded by BURPS1106A_1971. KEGG R05150.
- H(+) + NADPH + L-glutamyl-tRNA(Glu) <=> (S)-4-amino-5-oxopentanoic acid zwitterion + NADP(+) + tRNA(Glu) in the intracellular. L-glutamate-semialdehyde: NADP+ oxidoreductase(L-glutamyl-tRNA(Glu)-forming) (EC 1.2.1.70), encoded by BURPS1106A_3613 or MetaCyc_GHVF_3614_MONOMER. KEGG R04109.
- 5-aminolevulinate <=> (S)-4-amino-5-oxopentanoic acid zwitterion in the intracellular. (S)-4-Amino-5-oxopentanoate 4,5-aminomutase (EC 5.4.3.8), encoded by BURPS1106A_3064 or BURPS1106A_A2934 or MetaCyc_GHVF_3064_MONOMER. KEGG R02272.
- H(+) + cobalt-precorrin-6A + NADPH <=> NADP(+) + cobalt-dihydro-precorrin 6 in the intracellular. R05812 (EC 1.3.1.54), encoded by BURPS1106A_1971. KEGG R05812.
- H2O + NADP(+) + 131-hydroxy-magnesium-protoporphyrin IX 13-monomethyl ester <=> H(+) + dioxygen + NADPH + magnesium-protoporphyrin IX 13-monomethyl ester in the intracellular. magnesium-protoporphyrin-IX 13-monomethyl ester,NADPH:oxygen oxidoreductase (hydroxylating) (EC 1.14.13.81), no gene assigned. KEGG R06265.
- 3 hydrogen peroxide + Protoporphyrin <=> protoporphyrinogen(2-) + 3 dioxygen in the intracellular. protoporphyrinogen-IX:oxygen oxidoreductase (EC 1.3.3.4), encoded by BURPS1106A_A1724 or MetaCyc_GHVF_1078_MONOMER. KEGG R03222.
- H(+) + NADH(2-) + precorrin-3A(7-) + dioxygen <=> precorrin-3B(7-) + H2O + NAD(+) in the intracellular. precorrin-3A,NADH:oxygen oxidoreductase (20-hydroxylating) (EC 1.14.13.83), encoded by BURPS1106A_1967. KEGG R05217.
- 2 H2O + NADP(+) + 131-oxo-magnesium-protoporphyrin IX 13-monomethyl ester <=> H(+) + dioxygen + NADPH + 131-hydroxy-magnesium-protoporphyrin IX 13-monomethyl ester in the intracellular. magnesium-protoporphyrin-IX 13-monomethyl ester,NADPH:oxygen oxidoreductase (hydroxylating) (EC 1.14.13.81), no gene assigned. KEGG R06266.
- 2 H2O + NADP(+) + divinyl protochlorophyllide a <=> H(+) + dioxygen + NADPH + 131-oxo-magnesium-protoporphyrin IX 13-monomethyl ester in the intracellular. magnesium-protoporphyrin-IX 13-monomethyl ester,NADPH:oxygen oxidoreductase (hydroxylating) (EC 1.14.13.81), no gene assigned. KEGG R06267.
- Protoporphyrin + 3 Menaquinol <=> protoporphyrinogen(2-) + 3 Menaquinone in the intracellular. protoporphyrinogen IX:menaquinone oxidoreductase (EC 1.3.5.3), encoded by BURPS1106A_A1724. KEGG R09489.
- H(+) + NADPH + monovinyl protochlorophyllide a <=> NADP(+) + chlorophyllide a in the intracellular. Chlorophyllide-a:NADP+ 7,8-oxidoreductase (EC 1.3.1.33), no gene assigned. KEGG R03845.
- reduced ferredoxin + 2 ATP + chlorophyllide a <=> oxidized ferredoxin + 2 ADP + 2 phosphate + monovinyl protochlorophyllide a in the intracellular. ATP-dependent ferredoxin:protochlorophyllide-a 7,8-oxidoreductase (EC 1.3.7.7), no gene assigned. KEGG R06282.
- H(+) + NADPH + divinyl protochlorophyllide a <=> NADP(+) + monovinyl protochlorophyllide a in the intracellular. chlorophyllide-a:NADP+ oxidoreductase (EC 1.3.1.33, 1.3.1.75), no gene assigned. KEGG R06896.
- ATP + L-glutamate + tRNA(Glu) <=> diphosphate(3-) + AMP + L-glutamyl-tRNA(Glu) in the intracellular. L-glutamate:tRNA(Glu) ligase (AMP-forming) (EC 6.1.1.17, 6.1.1.24), encoded by BURPS1106A_2541 or MetaCyc_GHVF_2540_MONOMER. KEGG R05578.
- H2O + heme b + Farnesyl diphosphate <=> diphosphate(3-) + ferroheme o in the intracellular. protoheme IX farnesyltransferase (EC 2.5.1.-), encoded by BURPS1106A_0517 or MetaCyc_GHVF_516_MONOMER. KEGG R07411.
- ferroheme o <=> heme a in the intracellular. R07412, encoded by BURPS1106A_0516. KEGG R07412.
- H(+) + GTP + adenosylcobinamide phosphate(1-) <=> diphosphate(3-) + adenosylcobinamide-GDP in the intracellular. R05222 (EC 2.7.7.62), encoded by BURPS1106A_1044 or MetaCyc_GHVF_1043_MONOMER. KEGG R05222.
- H(+) + GMP(3-) + adenosylcobalamin <=> adenosylcobinamide-GDP + alpha-ribazole in the intracellular. R05223 (EC 2.7.8.26), encoded by BURPS1106A_1038 or MetaCyc_GHVF_1037_MONOMER. KEGG R05223.
- alpha-ribazole + phosphate <=> alpha-ribazole 5'-phosphate(2-) + H2O in the intracellular. R04594 (EC 3.1.3.73), encoded by BURPS1106A_1039 or MetaCyc_GHVF_1038_MONOMER. KEGG R04594.
- H(+) + alpha-ribazole 5'-phosphate(2-) + nicotinate <=> 5,6-dimethylbenzimidazole + nicotinate beta-D-ribonucleotide in the intracellular. Nicotinate-nucleotide:dimethylbenzimidazole phospho-D-ribosyltransferase (EC 2.4.2.21), encoded by BURPS1106A_1037 or MetaCyc_GHVF_1036_MONOMER. KEGG R04148.
- H(+) + cobalt-sirohydrochlorin <=> Co(2+) + sirohydrochlorin in the intracellular. sirohydrochlorin cobalt-lyase (EC 4.99.1.3), encoded by BURPS1106A_1019 or MetaCyc_GHVF_1018_MONOMER. KEGG R05807.
- H2O + ATP + Co(2+) + hydrogenobyrinate a,c-diamide <=> 3 H(+) + ADP + phosphate + cob(II)yrinic acid a,c diamide(4-) in the intracellular. hydrogenobyrinic-acid-a,c-diamide:cobalt cobalt-ligase (ADP-forming) (EC 6.6.1.2), encoded by BURPS1106A_1954 or MetaCyc_GHVF_1954_MONOMER. KEGG R05227.
- 2 H(+) + 2 ADP + 2 L-glutamate + 2 phosphate + cob(II)yrinic acid a,c diamide(4-) <=> cob(II)yrinate(6-) + 2 H2O + 2 ATP + 2 L-glutamine zwitterion in the intracellular. cobyrinate:L-glutamine amido-ligase (ADP-forming) (EC 6.3.5.11), encoded by BURPS1106A_1948. KEGG R05815.
- cob(II)yrinate(6-) <=> cobalt-precorrin-8X in the intracellular. R05814 (EC 5.4.1.2), encoded by BURPS1106A_1966. KEGG R05814.
- 2 H2O + 2 ATP + 2 L-glutamine zwitterion + hydrogenobyrinate <=> 2 H(+) + 2 ADP + 2 L-glutamate + 2 phosphate + hydrogenobyrinate a,c-diamide in the intracellular. R05224 (EC 6.3.5.9), encoded by BURPS1106A_1948 or MetaCyc_GHVF_1948_MONOMER. KEGG R05224.
- 4 H(+) + 4 ADP + adenosylcobyrate + 4 L-glutamate + 4 phosphate <=> adenosylcob(III)yrinate a,c-diamide + 4 H2O + 4 ATP + 4 L-glutamine zwitterion in the intracellular. R05225 (EC 6.3.5.10), encoded by BURPS1106A_1045 or MetaCyc_GHVF_1044_MONOMER. KEGG R05225.
- H(+) + ATP + Cob(I)yrinate a,c diamide <=> adenosylcob(III)yrinate a,c-diamide + triphosphate(4-) in the intracellular. ATP:cob(I)yrinic acid-a,c-diamide Cobeta-adenosyltransferase (EC 2.5.1.17), encoded by BURPS1106A_1949 or BURPS1106A_3328. KEGG R05220.
- H(+) + cob(I)inamide + ATP <=> triphosphate(4-) + adenosylcobinamide in the intracellular. ATP:cobinamide Cobeta-adenosyltransferase (EC 2.5.1.17), encoded by BURPS1106A_1949 or BURPS1106A_3328 or MetaCyc_GHVF_3328_MONOMER or MetaCyc_GHVF_1949_MONOMER. KEGG R07268.
- H(+) + ADP + adenosylcobinamide phosphate(1-) <=> ATP + adenosylcobinamide in the intracellular. R05221 (EC 2.7.1.156), encoded by BURPS1106A_1044 or MetaCyc_GHVF_1043_MONOMER. KEGG R05221.
- H(+) + GTP + adenosylcobinamide <=> H(+) + GDP(2-) + adenosylcobinamide phosphate(1-) in the intracellular. R06558 (EC 2.7.1.156), encoded by BURPS1106A_1044. KEGG R06558.
- H(+) + ADP + adenosylcobinamide phosphate(1-) + phosphate <=> (R)-1-ammoniopropan-2-yl phosphate(1-) + ATP + adenosylcobyrate in the intracellular. adenosylcobyric acid:(R)-1-aminopropan-2-yl phosphate ligase (EC 6.3.1.10), encoded by BURPS1106A_1042 or BURPS1106A_1043 or BURPS1106A_2912 or MetaCyc_GHVF_1042_MONOMER. KEGG R06529.
- H(+) + adenosylcobinamide + ADP + phosphate <=> (2R)-2-hydroxypropylammonium + ATP + adenosylcobyrate in the intracellular. adenosylcobyric acid:(R)-1-aminopropan-2-ol ligase (ADP-forming) (EC 6.3.1.10), encoded by BURPS1106A_1042 or BURPS1106A_1043 or BURPS1106A_2912. KEGG R07302.
- H2O + adenosylcobinamide <=> (2R)-2-hydroxypropylammonium + adenosylcobyrate in the intracellular. adenosylcobinamide amidohydrolase (EC 3.5.1.90), encoded by BURPS1106A_1042 or BURPS1106A_1043 or BURPS1106A_2912. KEGG R05226.
- H(+) + O-phosphonato-L-threonine(2-) <=> CO(2) + (R)-1-ammoniopropan-2-yl phosphate(1-) in the intracellular. L-threonine-O-3-phosphate carboxy-lyase (EC 4.1.1.81), encoded by MetaCyc_GHVF_2912_MONOMER or MetaCyc_GHVF_1041_MONOMER. KEGG R06530.
- 4 H(+) + uroporphyrinogen III(8-) <=> 4 CO(2) + coproporphyrinogen III(4-) in the intracellular. Uroporphyrinogen-III carboxy-lyase (EC 4.1.1.37), encoded by BURPS1106A_4036 or MetaCyc_GHVF_4036_MONOMER. KEGG R03197.
- 4 H(+) + uroporphyrinogen I <=> 4 CO(2) + coproporphyrinogen I in the intracellular. Uroporphyrinogen I carboxy-lyase (EC 4.1.1.37), encoded by BURPS1106A_4036 or MetaCyc_GHVF_4036_MONOMER. KEGG R04972.
- H(+) + ATP + cob(I)alamin <=> triphosphate(4-) + adenosylcobalamin in the intracellular. ATP:cob(I)alamin Co-beta-adenosyltransferase (EC 2.5.1.17), encoded by MetaCyc_GHVF_3328_MONOMER or MetaCyc_GHVF_1949_MONOMER. KEGG R01492.
- H2O + uroporphyrinogen III(8-) <=> preuroporphyrinogen(8-) in the intracellular. Hydroxymethylbilane hydro-lyase(cyclizing) (EC 4.2.1.75), encoded by BURPS1106A_1078. KEGG R03165.
- H2O + 4 porphobilinogen(1-) <=> 4 NH4(+) + preuroporphyrinogen(8-) in the intracellular. porphobilinogen:(4-[2-carboxyethyl]-3-[carboxymethyl]pyrrol-2-yl)methyltransferase (hydrolysing) (EC 2.5.1.61, 4.2.1.24, 4.3.1.8), encoded by BURPS1106A_1077. KEGG R00084.
- 2 H(+) + heme b <=> Fe(2+) + Protoporphyrin in the intracellular. protoheme ferro-lyase (protoporphyrin-forming) (EC 4.99.1.1), encoded by BURPS1106A_3316 or MetaCyc_GHVF_3316_MONOMER. KEGG R00310.
- H(+) + 2 H2O + porphobilinogen(1-) <=> 2 5-aminolevulinate in the intracellular. 5-aminolevulinate hydro-lyase (adding 5-aminolevulinate and cyclizing; porphobilinogen-forming) (EC 4.2.1.24), encoded by BURPS1106A_3774 or MetaCyc_GHVF_3774_MONOMER. KEGG R00036.
- H(+) + precorrin-8X(7-) <=> hydrogenobyrinate in the intracellular. Precorrin 8X 11,12-methylmutase (EC 5.4.1.2), encoded by BURPS1106A_1966 or MetaCyc_GHVF_1966_MONOMER. KEGG R05177.